A KEGG organism pathway
Organism: Fuerstiella marisgermanici (Prokaryotes > Bacteria > Planctomycetota > Fuerstiella)
Derived from the reference map by orthology, which does not show that the pathway is active here.

Reaction sequence 1
1) alpha-D-Glucose => alpha-D-Glucose 6-phosphate. ATP + alpha-D-Glucose <=> ADP + alpha-D-Glucose 6-phosphate (R01786, EC 2.7.1.2). Catalysed by glucokinase: glcK_1 (Fuma_00449), glcK_2 (Fuma_04799).
2) alpha-D-Glucose 6-phosphate <=> D-Fructose 6-phosphate (R13199, EC 5.3.1.9). Catalysed by glucose-6-phosphate isomerase: pgi (Fuma_01977).
3) D-Fructose 6-phosphate => D-Fructose 1,6-bisphosphate. ATP + D-Fructose 6-phosphate <=> ADP + D-Fructose 1,6-bisphosphate (R00756, EC 2.7.1.11). Catalysed by ATP-dependent phosphofructokinase / diphosphate-dependent phosphofructokinase: pfkA_1 (Fuma_03814), pfkA_2 (Fuma_03825).
4) D-Fructose 1,6-bisphosphate <=> Glycerone phosphate + D-Glyceraldehyde 3-phosphate (R01068, EC 4.1.2.13). Catalysed by fructose-bisphosphate aldolase, class II: fba (Fuma_06464); fructose-bisphosphate aldolase, class I: fbaB (Fuma_04579).
5) Glycerone phosphate <=> D-Glyceraldehyde 3-phosphate. D-Glyceraldehyde 3-phosphate <=> Glycerone phosphate (R01015, EC 5.3.1.1). Catalysed by triosephosphate isomerase (TIM): pgk_tpi (Fuma_00187).
6) D-Glyceraldehyde 3-phosphate <=> 3-Phospho-D-glyceroyl phosphate. D-Glyceraldehyde 3-phosphate + Orthophosphate + NAD+ <=> 3-Phospho-D-glyceroyl phosphate + NADH + H+ (R01061, EC 1.2.1.12). Catalysed by glyceraldehyde 3-phosphate dehydrogenase (phosphorylating): gapA (Fuma_01230).
7) 3-Phospho-D-glyceroyl phosphate <=> 3-Phospho-D-glycerate. ATP + 3-Phospho-D-glycerate <=> ADP + 3-Phospho-D-glyceroyl phosphate (R01512, EC 2.7.2.3). Catalysed by phosphoglycerate kinase: pgk (Fuma_03819).
8) 3-Phospho-D-glycerate <=> 2-Phospho-D-glycerate. 2-Phospho-D-glycerate <=> 3-Phospho-D-glycerate (R01518, EC 5.4.2.12). Catalysed by 2,3-bisphosphoglycerate-independent phosphoglycerate mutase: Fuma_04319, Fuma_04763.
9) 2-Phospho-D-glycerate <=> Phosphoenolpyruvate. 2-Phospho-D-glycerate <=> Phosphoenolpyruvate + H2O (R00658, EC 4.2.1.11). Catalysed by enolase 1/2/3: eno (Fuma_04773).
10) Phosphoenolpyruvate => Pyruvate. ATP + Pyruvate <=> ADP + Phosphoenolpyruvate (R00200, EC 2.7.1.40). Catalysed by pyruvate kinase: pyk (Fuma_03724).

Reaction sequence 2
1) Acetyl-CoA + Oxaloacetate <=> Citrate. Citrate + CoA <=> Acetyl-CoA + H2O + Oxaloacetate (R00351, EC 2.3.3.1, 2.3.3.5). Catalysed by citrate synthase: gltA (Fuma_00955); 2-methylcitrate synthase: prpC (Fuma_04387).
2) Citrate => Isocitrate. Citrate <=> cis-Aconitate + H2O (R01325, EC 4.2.1.3). Catalysed by aconitate hydratase: acn (Fuma_00757). Then: Isocitrate <=> cis-Aconitate + H2O (R01900, EC 4.2.1.3). Catalysed by aconitate hydratase: acn. Alternatively: Citrate <=> Isocitrate (R01324, EC 4.2.1.3). Catalysed by aconitate hydratase: acn.
3) Isocitrate => 2-Oxoglutarate. Isocitrate + NADP+ <=> Oxalosuccinate + NADPH + H+ (R01899, EC 1.1.1.42). Catalysed by isocitrate dehydrogenase: icd (Fuma_04626). Then: Oxalosuccinate <=> 2-Oxoglutarate + CO2 (R00268, EC 1.1.1.42). Catalysed by isocitrate dehydrogenase: icd. Alternatively: Isocitrate + NADP+ <=> 2-Oxoglutarate + CO2 + NADPH + H+ (R00267, EC 1.1.1.42). Catalysed by isocitrate dehydrogenase: icd.
4) 2-Oxoglutarate + Enzyme N6-(lipoyl)lysine => [Dihydrolipoyllysine-residue succinyltransferase] S-succinyldihydrolipoyllysine. 2-Oxoglutarate + Thiamin diphosphate <=> 3-Carboxy-1-hydroxypropyl-ThPP + CO2 (R00621, EC 1.2.4.2). Catalysed by 2-oxoglutarate dehydrogenase E1 component: sucA (Fuma_06676). Then: 3-Carboxy-1-hydroxypropyl-ThPP + Enzyme N6-(lipoyl)lysine <=> [Dihydrolipoyllysine-residue succinyltransferase] S-succinyldihydrolipoyllysine + Thiamin diphosphate (R03316, EC 1.2.4.2). Catalysed by 2-oxoglutarate dehydrogenase E1 component: sucA. Alternatively: 2-Oxoglutarate + Enzyme N6-(lipoyl)lysine <=> [Dihydrolipoyllysine-residue succinyltransferase] S-succinyldihydrolipoyllysine + CO2 (R01700, EC 1.2.4.2). Catalysed by 2-oxoglutarate dehydrogenase E1 component: sucA.
5) [Dihydrolipoyllysine-residue succinyltransferase] S-succinyldihydrolipoyllysine => Succinyl-CoA + Enzyme N6-(dihydrolipoyl)lysine. Succinyl-CoA + Enzyme N6-(dihydrolipoyl)lysine <=> CoA + [Dihydrolipoyllysine-residue succinyltransferase] S-succinyldihydrolipoyllysine (R02570, EC 2.3.1.61). Catalysed by 2-oxoglutarate dehydrogenase E2 component (dihydrolipoamide succinyltransferase): sucB (Fuma_06675).
6) Enzyme N6-(dihydrolipoyl)lysine => Enzyme N6-(lipoyl)lysine. Enzyme N6-(dihydrolipoyl)lysine + NAD+ <=> Enzyme N6-(lipoyl)lysine + NADH + H+ (R07618, EC 1.8.1.4). Catalysed by dihydrolipoyl dehydrogenase: lpdA (Fuma_00597), Fuma_06674.
* Alternative to steps 4-5: 2-Oxoglutarate <=> Succinyl-CoA. 2 Reduced ferredoxin + Succinyl-CoA + CO2 + 2 H+ <=> 2 Oxidized ferredoxin + 2-Oxoglutarate + CoA (R01197, EC 1.2.7.11, 1.2.7.3). Catalysed by 2-oxoglutarate/2-oxoacid ferredoxin oxidoreductase subunit alpha: korA (Fuma_06668); 2-oxoglutarate/2-oxoacid ferredoxin oxidoreductase subunit beta: korB (Fuma_06669).
7) Succinyl-CoA <=> Succinate. ATP + Succinate + CoA <=> ADP + Orthophosphate + Succinyl-CoA (R00405, EC 6.2.1.5). Catalysed by succinyl-CoA synthetase alpha subunit: sucD_3 (Fuma_05934); succinyl-CoA synthetase beta subunit: sucC (Fuma_05935).
8) Succinate <=> Fumarate. Quinone + Succinate <=> Hydroquinone + Fumarate (R02164, EC 1.3.5.1). Catalysed by succinate dehydrogenase flavoprotein subunit: frdA_1 (Fuma_00166), frdA_2 (Fuma_04582); succinate dehydrogenase iron-sulfur subunit: frdB_1 (Fuma_00165), frdB_2 (Fuma_04581); succinate dehydrogenase cytochrome b subunit: Fuma_00167, Fuma_04583.
9) Fumarate <=> (S)-Malate. (S)-Malate <=> Fumarate + H2O (R01082, EC 4.2.1.2). Catalysed by fumarate hydratase, class II: fumC (Fuma_04666).
10) (S)-Malate <=> Oxaloacetate. (S)-Malate + NAD+ <=> Oxaloacetate + NADH + H+ (R00342, EC 1.1.1.37). Catalysed by malate dehydrogenase: mdh_1 (Fuma_01502).

Reaction sequence 3
1) beta-D-Glucose 6-phosphate => D-Glucono-1,5-lactone 6-phosphate. beta-D-Glucose 6-phosphate + NADP+ <=> D-Glucono-1,5-lactone 6-phosphate + NADPH + H+ (R02736, EC 1.1.1.363, 1.1.1.49). Catalysed by glucose-6-phosphate 1-dehydrogenase: zwf (Fuma_03763). Alternatively: beta-D-Glucose 6-phosphate + NAD+ <=> D-Glucono-1,5-lactone 6-phosphate + NADH + H+ (R10907, EC 1.1.1.363). Catalysed by glucose-6-phosphate 1-dehydrogenase: zwf.
2) D-Glucono-1,5-lactone 6-phosphate => 6-Phospho-D-gluconate. D-Glucono-1,5-lactone 6-phosphate + H2O <=> 6-Phospho-D-gluconate (R02035, EC 3.1.1.31). Catalysed by 6-phosphogluconolactonase: pgl_1 (Fuma_03290), pgl_2 (Fuma_03345), pgl_3 (Fuma_05203).
3) 6-Phospho-D-gluconate => D-Ribulose 5-phosphate. 6-Phospho-D-gluconate + NADP+ <=> D-Ribulose 5-phosphate + CO2 + NADPH + H+ (R01528, EC 1.1.1.44). Catalysed by 6-phosphogluconate dehydrogenase: gndA (Fuma_05348). Alternatively: 6-Phospho-D-gluconate + NAD+ <=> D-Ribulose 5-phosphate + CO2 + NADH + H+ (R10221, EC 1.1.1.343). Catalysed by 6-phosphogluconate dehydrogenase: gndA.

Reaction sequence 4
1) Glycine + Lipoylprotein <=> [Protein]-S8-aminomethyldihydrolipoyllysine + CO2 (R03425, EC 1.4.4.2). Catalysed by glycine cleavage system P protein (glycine dehydrogenase): gcvP (Fuma_00153).
2) [Protein]-S8-aminomethyldihydrolipoyllysine + Tetrahydrofolate <=> Dihydrolipoylprotein + 5,10-Methylenetetrahydrofolate + Ammonia (R04125, EC 2.1.2.10). Catalysed by glycine cleavage system T protein (aminomethyltransferase): gcvT (Fuma_00151).
3) Dihydrolipoylprotein => Lipoylprotein. Dihydrolipoylprotein + NAD+ <=> Lipoylprotein + NADH + H+ (R03815, EC 1.8.1.4). Catalysed by dihydrolipoyl dehydrogenase: lpdA, Fuma_06674.
4) From the substrate of step 2: Glycine + Tetrahydrofolate => Ammonia + 5,10-Methylenetetrahydrofolate. Glycine + Tetrahydrofolate + NAD+ <=> 5,10-Methylenetetrahydrofolate + Ammonia + CO2 + NADH + H+ (R01221, EC 1.4.1.27). Catalysed by glycine cleavage system P protein (glycine dehydrogenase): gcvP; dihydrolipoyl dehydrogenase: lpdA, Fuma_06674; glycine cleavage system T protein (aminomethyltransferase): gcvT; glycine cleavage system H protein: gcvH_1 (Fuma_00152), gcvH_2 (Fuma_02749).

Reaction sequence 5
1) Pyruvate + Thiamin diphosphate => 2-(alpha-Hydroxyethyl)thiamine diphosphate. Pyruvate + Thiamin diphosphate <=> 2-(alpha-Hydroxyethyl)thiamine diphosphate + CO2 (R00014, EC 1.2.4.1). Catalysed by pyruvate dehydrogenase E1 component: aceE (Fuma_00595).
2) 2-(alpha-Hydroxyethyl)thiamine diphosphate + Enzyme N6-(lipoyl)lysine <=> [Dihydrolipoyllysine-residue acetyltransferase] S-acetyldihydrolipoyllysine + Thiamin diphosphate (R03270, EC 1.2.4.1). Catalysed by pyruvate dehydrogenase E1 component: aceE.
3) [Dihydrolipoyllysine-residue acetyltransferase] S-acetyldihydrolipoyllysine => Acetyl-CoA + Enzyme N6-(dihydrolipoyl)lysine. Acetyl-CoA + Enzyme N6-(dihydrolipoyl)lysine <=> CoA + [Dihydrolipoyllysine-residue acetyltransferase] S-acetyldihydrolipoyllysine (R02569, EC 2.3.1.12). Catalysed by pyruvate dehydrogenase E2 component (dihydrolipoyllysine-residue acetyltransferase): aceF (Fuma_00596).
* Alternative to steps 1-3: Pyruvate => Acetyl-CoA. Pyruvate + CoA + NAD+ <=> Acetyl-CoA + CO2 + NADH + H+ (R00209, EC 1.2.1.104). Catalysed by pyruvate dehydrogenase E1 component: aceE; dihydrolipoyl dehydrogenase: lpdA, Fuma_06674; pyruvate dehydrogenase E2 component (dihydrolipoyllysine-residue acetyltransferase): aceF. Alternatively: 2 Reduced ferredoxin + Acetyl-CoA + CO2 + 2 H+ <=> 2 Oxidized ferredoxin + Pyruvate + CoA (R01196, EC 1.2.7.1, 1.2.7.11). Catalysed by 2-oxoglutarate/2-oxoacid ferredoxin oxidoreductase subunit alpha: korA; 2-oxoglutarate/2-oxoacid ferredoxin oxidoreductase subunit beta: korB; pyruvate-ferredoxin/flavodoxin oxidoreductase: nifJ (Fuma_01331). Alternatively: Pyruvate + CoA + Oxidized flavodoxin <=> Acetyl-CoA + CO2 + Reduced flavodoxin (R10866, EC 1.2.8.1). Catalysed by pyruvate-ferredoxin/flavodoxin oxidoreductase: nifJ.
4) Enzyme N6-(dihydrolipoyl)lysine => Enzyme N6-(lipoyl)lysine. Reaction R07618 (lpdA, Fuma_06674), as in step 6 of reaction sequence 2.

Reaction sequence 6
1) L-Serine => O-Acetyl-L-serine. L-Serine + Acetyl-CoA <=> O-Acetyl-L-serine + CoA (R00586, EC 2.3.1.30). Catalysed by serine O-acetyltransferase: cysE_1 (Fuma_00390), cysE_2 (Fuma_00770).
2) O-Acetyl-L-serine + Hydrogen sulfide => L-Cysteine. O-Acetyl-L-serine + Hydrogen sulfide <=> L-Cysteine + Acetate (R00897, EC 2.5.1.47). Catalysed by cysteine synthase: cysK (Fuma_00737).

Reaction sequence 7
1) Acetyl-CoA <=> Acetyl phosphate. Acetyl-CoA + Orthophosphate <=> CoA + Acetyl phosphate (R00230, EC 2.3.1.8). Catalysed by putative phosphotransacetylase: pduL (Fuma_03481).
2) Acetyl phosphate <=> Acetate. ATP + Acetate <=> ADP + Acetyl phosphate (R00315, EC 2.7.2.1). Catalysed by acetate kinase: ackA (Fuma_03484).

Reaction sequence 8 (genes listed for only part of it)
1) Acetyl-CoA <=> Pyruvate. Reaction R01196 (korA, korB, nifJ), as in the alternative to steps 1-3 of reaction sequence 5. Alternatively: Reaction R10866 (nifJ), as in the alternative to steps 1-3 of reaction sequence 5.
2) Pyruvate => Phosphoenolpyruvate. ATP + Pyruvate + Orthophosphate <=> AMP + Phosphoenolpyruvate + Diphosphate (R00206, EC 2.7.9.1). Catalysed by pyruvate, orthophosphate dikinase: ppdK (Fuma_02352).
3) Phosphoenolpyruvate => Oxaloacetate. Reaction R00345. No gene is listed for this step.
* Alternative to steps 2-3: Pyruvate => Oxaloacetate. ATP + Pyruvate + HCO3- <=> ADP + Orthophosphate + Oxaloacetate (R00344, EC 6.4.1.1). Catalysed by pyruvate carboxylase: cfiB (Fuma_05000).
4) Oxaloacetate <=> (S)-Malate. Reaction R00342 (mdh_1), as in step 10 of reaction sequence 2.
5) (S)-Malate <=> Fumarate. Reaction R01082 (fumC), as in step 9 of reaction sequence 2.
6) Fumarate <=> Succinate. Reaction R02164 (frdA_1, frdA_2, frdB_1, frdB_2, Fuma_00167, Fuma_04583), as in step 8 of reaction sequence 2.
7) Succinate <=> Succinyl-CoA. Reaction R00405 (sucD_3, sucC), as in step 7 of reaction sequence 2.
8) Succinyl-CoA <=> 2-Oxoglutarate. Reaction R01197 (korA, korB), as in the alternative to steps 4-5 of reaction sequence 2.
9) 2-Oxoglutarate <=> Isocitrate. Reaction R00267 (icd), as in step 3 of reaction sequence 2.
10) Isocitrate => cis-Aconitate. Reaction R01900 (acn), as in step 2 of reaction sequence 2.
11) cis-Aconitate => Citrate. Reaction R01325 (acn), as in step 2 of reaction sequence 2.
12) Citrate => (3S)-Citryl-CoA. Reaction R01322. No gene is listed for this step.
13) (3S)-Citryl-CoA => Oxaloacetate + Acetyl-CoA. Reaction R00354. No gene is listed for this step.

Reaction sequence 9 (genes listed for only part of it)
1) beta-D-Glucose 6-phosphate => D-Glucono-1,5-lactone 6-phosphate. Reaction R02736 (zwf), as in step 1 of reaction sequence 3. Alternatively: Reaction R10907 (zwf), as in step 1 of reaction sequence 3.
2) D-Glucono-1,5-lactone 6-phosphate => 6-Phospho-D-gluconate. Reaction R02035 (pgl_1, pgl_2, pgl_3), as in step 2 of reaction sequence 3.
3) 6-Phospho-D-gluconate => D-Ribulose 5-phosphate. Reaction R01528 (gndA), as in step 3 of reaction sequence 3. Alternatively: Reaction R10221 (gndA), as in step 3 of reaction sequence 3.
4) D-Ribulose 5-phosphate <=> D-Xylulose 5-phosphate (R01529, EC 5.1.3.1). Catalysed by ribulose-phosphate 3-epimerase: rpe (Fuma_01231).
5) From the product of step 3: D-Ribulose 5-phosphate <=> D-Ribose 5-phosphate. D-Ribose 5-phosphate <=> D-Ribulose 5-phosphate (R01056, EC 5.3.1.6). Catalysed by ribose 5-phosphate isomerase B: ywlF_1 (Fuma_01452), ywlF_2 (Fuma_02233).
6) D-Ribose 5-phosphate + D-Xylulose 5-phosphate <=> Sedoheptulose 7-phosphate + D-Glyceraldehyde 3-phosphate. Reaction R01641. No gene is listed for this step.
7) Sedoheptulose 7-phosphate + D-Glyceraldehyde 3-phosphate <=> D-Erythrose 4-phosphate + D-Fructose 6-phosphate (R08575, EC 2.2.1.2). Catalysed by transaldolase: talA (Fuma_00507).
8) D-Erythrose 4-phosphate + D-Xylulose 5-phosphate <=> D-Fructose 6-phosphate + D-Glyceraldehyde 3-phosphate. Reaction R01067. No gene is listed for this step.
9) D-Fructose 6-phosphate <=> alpha-D-Glucose 6-phosphate. Reaction R13199 (pgi), as in step 2 of reaction sequence 1.
10) alpha-D-Glucose 6-phosphate <=> beta-D-Glucose 6-phosphate (R02739, EC 5.3.1.9). Catalysed by glucose-6-phosphate isomerase: pgi.

Reaction sequence 10 (genes listed for only part of it)
1) D-Ribulose 1,5-bisphosphate => 2-Phosphoglycolate + 3-Phospho-D-glycerate. Reaction R03140. No gene is listed for this step.
2) 2-Phosphoglycolate => Glycolate. Reaction R01334. No gene is listed for this step.
3) Glycolate + Oxygen => Glyoxylate + Hydrogen peroxide. Reaction R00475. No gene is listed for this step.
4) Hydrogen peroxide => Oxygen. 2 Hydrogen peroxide <=> Oxygen + 2 H2O (R00009, EC 1.11.1.6). Catalysed by catalase: katE (Fuma_01882).
5) From the product of step 3: Glyoxylate + L-Glutamate => 2-Oxoglutarate + Glycine. Glycine + 2-Oxoglutarate <=> Glyoxylate + L-Glutamate (R00372, EC 2.6.1.44). Catalysed by alanine-glyoxylate transaminase / serine-glyoxylate transaminase / serine-pyruvate transaminase: pucG (Fuma_04774).
* Alternative to step 5: Glyoxylate => Glycine. L-Alanine + Glyoxylate <=> Pyruvate + Glycine (R00369, EC 2.6.1.44). Catalysed by alanine-glyoxylate transaminase / serine-glyoxylate transaminase / serine-pyruvate transaminase: pucG.
6) Glycine => L-Serine. 5,10-Methylenetetrahydrofolate + Glycine + H2O <=> Tetrahydrofolate + L-Serine (R00945, EC 2.1.2.1). Catalysed by glycine hydroxymethyltransferase: glyA (Fuma_02162).
7) L-Serine + Glyoxylate <=> Hydroxypyruvate + Glycine (R00588, EC 2.6.1.45). Catalysed by alanine-glyoxylate transaminase / serine-glyoxylate transaminase / serine-pyruvate transaminase: pucG.
8) Hydroxypyruvate => D-Glycerate. Reaction R01388 or R01392. No gene is listed for this step.
9) D-Glycerate => 3-Phospho-D-glycerate. Reaction R01514. No gene is listed for this step.
10) From the product of step 7: Glycine => Ammonia. Reaction R01221 (gcvP, lpdA, Fuma_06674, gcvT, gcvH_1, gcvH_2), as in step 4 of reaction sequence 4.

Reaction sequence 11 (genes listed for only part of it)
1) D-Gluconic acid => 2-Dehydro-3-deoxy-D-gluconate. Reaction R01538. No gene is listed for this step.
2) 2-Dehydro-3-deoxy-D-gluconate => 2-Dehydro-3-deoxy-6-phospho-D-gluconate. ATP + 2-Dehydro-3-deoxy-D-gluconate <=> ADP + 2-Dehydro-3-deoxy-6-phospho-D-gluconate (R01541, EC 2.7.1.45). Catalysed by 2-dehydro-3-deoxygluconokinase: kdgK (Fuma_03988), iolC_3 (Fuma_05347).
3) 2-Dehydro-3-deoxy-6-phospho-D-gluconate <=> D-Glyceraldehyde 3-phosphate + Pyruvate (R05605, EC 4.1.2.14). Catalysed by 2-dehydro-3-deoxyphosphogluconate aldolase / (4S)-4-hydroxy-2-oxoglutarate aldolase: eda (Fuma_03987).
4) D-Glyceraldehyde 3-phosphate <=> 3-Phospho-D-glyceroyl phosphate. Reaction R01061 (gapA), as in step 6 of reaction sequence 1.
5) 3-Phospho-D-glyceroyl phosphate <=> 3-Phospho-D-glycerate. Reaction R01512 (pgk), as in step 7 of reaction sequence 1.

Reaction sequence 12 (genes listed for only part of it)
1) 3-Phospho-D-glycerate => 3-Phosphonooxypyruvate. 3-Phospho-D-glycerate + NAD+ <=> 3-Phosphonooxypyruvate + NADH + H+ (R01513, EC 1.1.1.95). Catalysed by D-3-phosphoglycerate dehydrogenase / 2-oxoglutarate reductase: serA_1 (Fuma_00768).
2) 3-Phosphonooxypyruvate => O-Phospho-L-serine. O-Phospho-L-serine + 2-Oxoglutarate <=> 3-Phosphonooxypyruvate + L-Glutamate (R04173, EC 2.6.1.52). Catalysed by phosphoserine aminotransferase: serC (Fuma_05475).
3) O-Phospho-L-serine => L-Serine. Reaction R00582. No gene is listed for this step.

Further reactions
* Acetyl-CoA => Malonyl-CoA. ATP + Acetyl-CoA + HCO3- <=> ADP + Orthophosphate + Malonyl-CoA (R00742, EC 6.4.1.2). Catalysed by acetyl-CoA carboxylase, biotin carboxylase subunit: accC (Fuma_03826); acetyl-CoA carboxylase carboxyl transferase subunit alpha: accA (Fuma_05402); acetyl-CoA carboxylase carboxyl transferase subunit beta: accD (Fuma_01233); acetyl-CoA carboxylase biotin carboxyl carrier protein: accB_1 (Fuma_02344), accB_2 (Fuma_03827).
* 3-Hydroxypropionyl-CoA => Propenoyl-CoA. 3-Hydroxypropionyl-CoA <=> Propenoyl-CoA + H2O (R03045, EC 4.2.1.17). Catalysed by 3-hydroxyacyl-CoA dehydrogenase / enoyl-CoA hydratase / 3-hydroxybutyryl-CoA epimerase: fadJ (Fuma_00227).
* Crotonoyl-CoA <=> (S)-3-Hydroxybutanoyl-CoA. (S)-3-Hydroxybutanoyl-CoA <=> Crotonoyl-CoA + H2O (R03026, EC 4.2.1.17). Catalysed by 3-hydroxyacyl-CoA dehydrogenase / enoyl-CoA hydratase / 3-hydroxybutyryl-CoA epimerase: fadJ.
* (S)-3-Hydroxybutanoyl-CoA <=> Acetoacetyl-CoA. (S)-3-Hydroxybutanoyl-CoA + NAD+ <=> Acetoacetyl-CoA + NADH + H+ (R01975, EC 1.1.1.35). Catalysed by 3-hydroxyacyl-CoA dehydrogenase / enoyl-CoA hydratase / 3-hydroxybutyryl-CoA epimerase: fadJ.
* Acetoacetyl-CoA <=> Acetyl-CoA. 2 Acetyl-CoA <=> CoA + Acetoacetyl-CoA (R00238, EC 2.3.1.9). Catalysed by acetyl-CoA C-acetyltransferase: Fuma_00226, thlA (Fuma_03275).
* D-Erythrose 4-phosphate + Glycerone phosphate => Sedoheptulose 1,7-bisphosphate. Sedoheptulose 1,7-bisphosphate <=> Glycerone phosphate + D-Erythrose 4-phosphate (R01829, EC 4.1.2.13). Catalysed by fructose-bisphosphate aldolase, class II: fba; fructose-bisphosphate aldolase, class I: fbaB.
* D-Glycerate => 2-Phospho-D-glycerate. D-Glycerate + ATP <=> 2-Phospho-D-glycerate + ADP (R08572, EC 2.7.1.165). Catalysed by glycerate 2-kinase: ttuD (Fuma_06224).
* (S)-Malate <=> Pyruvate. (S)-Malate + NAD+ <=> Pyruvate + CO2 + NADH + H+ (R00214, EC 1.1.1.38). Catalysed by malate dehydrogenase (oxaloacetate-decarboxylating): maeB (Fuma_02489).
* CO2 <=> Formylmethanofuran. Formylmethanofuran + 2 Oxidized ferredoxin + H2O <=> Methanofuran + 2 Reduced ferredoxin + CO2 + 2 H+ (R03015, EC 1.2.7.12). Catalysed by formylmethanofuran dehydrogenase subunit A: fhcA (Fuma_04482); formylmethanofuran dehydrogenase subunit B: Fuma_00275, narB_1 (Fuma_04485); formylmethanofuran dehydrogenase subunit C: fhcC (Fuma_04481); formylmethanofuran dehydrogenase subunit D: Fuma_04488.
* Formylmethanofuran => 5-Formyl-5,6,7,8-tetrahydromethanopterin. Formylmethanofuran + 5,6,7,8-Tetrahydromethanopterin <=> Methanofuran + 5-Formyl-5,6,7,8-tetrahydromethanopterin (R03390, EC 2.3.1.101). Catalysed by formylmethanofuran--tetrahydromethanopterin N-formyltransferase: fhcD (Fuma_04732).
* 5-Formyl-5,6,7,8-tetrahydromethanopterin <=> 5,10-Methenyltetrahydromethanopterin. 5,10-Methenyltetrahydromethanopterin + H2O <=> 5-Formyl-5,6,7,8-tetrahydromethanopterin + H+ (R03464, EC 3.5.4.27). Catalysed by methenyltetrahydromethanopterin cyclohydrolase: mch (Fuma_00366).
* Acetate => Acetyl-CoA. ATP + Acetate + CoA <=> AMP + Diphosphate + Acetyl-CoA (R00235, EC 6.2.1.1). Catalysed by acetyl-CoA synthetase: acsA (Fuma_00205).
* 10-Formyltetrahydrofolate => 5,10-Methenyltetrahydrofolate. 5,10-Methenyltetrahydrofolate + H2O <=> 10-Formyltetrahydrofolate + H+ (R01655, EC 3.5.4.9). Catalysed by methylenetetrahydrofolate dehydrogenase (NADP+) / methenyltetrahydrofolate cyclohydrolase: folD (Fuma_04515).
* 5,10-Methenyltetrahydrofolate => 5,10-Methylenetetrahydrofolate. 5,10-Methylenetetrahydrofolate + NADP+ <=> 5,10-Methenyltetrahydrofolate + NADPH (R01220, EC 1.5.1.5). Catalysed by methylenetetrahydrofolate dehydrogenase (NADP+) / methenyltetrahydrofolate cyclohydrolase: folD.
* 5,10-Methylenetetrahydrofolate => 5-Methyltetrahydrofolate. 5-Methyltetrahydrofolate + NAD+ <=> 5,10-Methylenetetrahydrofolate + NADH + H+ (R07168, EC 1.5.1.54). Catalysed by methylenetetrahydrofolate reductase (NADH): metF (Fuma_00841).
* Oxaloacetate => Phosphoenolpyruvate. ATP + Oxaloacetate <=> ADP + Phosphoenolpyruvate + CO2 (R00341, EC 4.1.1.49). Catalysed by phosphoenolpyruvate carboxykinase (ATP): pckA (Fuma_03511).
* D-Ribose 5-phosphate <=> 5-Phospho-alpha-D-ribose 1-diphosphate. ATP + D-Ribose 5-phosphate <=> AMP + 5-Phospho-alpha-D-ribose 1-diphosphate (R01049, EC 2.7.6.1). Catalysed by ribose-phosphate pyrophosphokinase: prs_1 (Fuma_04352), prs_2 (Fuma_05476).
* 2-Oxoglutarate <=> L-Glutamate. L-Glutamate + NADP+ + H2O <=> 2-Oxoglutarate + Ammonia + NADPH + H+ (R00248, EC 1.4.1.3). Catalysed by glutamate dehydrogenase (NAD(P)+): gdhA (Fuma_06344).
* (Z)-But-2-ene-1,2,3-tricarboxylate <=> (2S,3R)-3-Hydroxybutane-1,2,3-tricarboxylate. (2S,3R)-3-Hydroxybutane-1,2,3-tricarboxylate <=> (Z)-But-2-ene-1,2,3-tricarboxylate + H2O (R04425, EC 4.2.1.99). Catalysed by aconitate hydratase A / 2-methylisocitrate dehydratase: acn.
* 2-Oxoglutarate => Succinyl-CoA. 2-Oxoglutarate + CoA + NAD+ <=> Succinyl-CoA + CO2 + NADH + H+ (R08549, EC 1.2.1.105). Catalysed by 2-oxoglutarate dehydrogenase E1 component: sucA; dihydrolipoyl dehydrogenase: lpdA, Fuma_06674; 2-oxoglutarate dehydrogenase E2 component (dihydrolipoamide succinyltransferase): sucB.
* alpha-D-Glucose 6-phosphate <=> beta-D-Fructose 6-phosphate (R02740, EC 5.3.1.9). Catalysed by glucose-6-phosphate isomerase: pgi.
* L-Serine => Ammonia + Pyruvate. L-Serine <=> Pyruvate + Ammonia (R00220, EC 4.3.1.19). Catalysed by threonine dehydratase: ilvA (Fuma_03239).
* Formylmethanofuran => Formate. Formylmethanofuran + H2O <=> Formate + Methanofuran (R08060, EC 1.2.7.12). Catalysed by formylmethanofuran dehydrogenase subunit A: fhcA; formylmethanofuran dehydrogenase subunit B: Fuma_00275, narB_1; formylmethanofuran dehydrogenase subunit C: fhcC; formylmethanofuran dehydrogenase subunit D: Fuma_04488.
* Formate => CO2. Formate + NAD+ <=> H+ + CO2 + NADH (R00519, EC 1.17.1.9). Catalysed by formate dehydrogenase iron-sulfur subunit: dmsB (Fuma_05800).
* Formaldehyde => 5,10-Methylenetetrahydromethanopterin. 5,6,7,8-Tetrahydromethanopterin + Formaldehyde <=> 5,10-Methylenetetrahydromethanopterin + H2O (R08058, EC 4.2.1.147). Catalysed by 5,6,7,8-tetrahydromethanopterin hydro-lyase: fae_1 (Fuma_01647), fae_2 (Fuma_04816).
* Links beta-D-Glucose and D-Glucono-1,5-lactone. beta-D-Glucose + NAD+ <=> D-Glucono-1,5-lactone + NADH + H+ (R01520, EC 1.1.1.47). Catalysed by glucose 1-dehydrogenase: Fuma_03440, Fuma_03445, ycdF_2 (Fuma_04787).
* D-Glucono-1,5-lactone => D-Gluconic acid. D-Glucono-1,5-lactone + H2O <=> D-Gluconic acid (R01519, EC 3.1.1.17). Catalysed by gluconolactonase: gnl_1 (Fuma_00039), gnl_3 (Fuma_05445), gnl_4 (Fuma_06428).
* Links beta-D-Glucose and D-Glucono-1,5-lactone. beta-D-Glucose + NADP+ <=> D-Glucono-1,5-lactone + NADPH + H+ (R01521, EC 1.1.1.47). Catalysed by glucose 1-dehydrogenase: Fuma_03440, Fuma_03445, ycdF_2.

Other genes on the map
* yjmD (Fuma_00966): putative zinc-type alcohol dehydrogenase-like protein YjmD [K22969; EC 1.1.1.47]

This pathway is Carbon metabolism - Fuerstiella marisgermanici.
KEGG pathway fmr01200
Class: Pathway map

Carbon metabolism is the most basic aspect of life. This map presents an overall view of central carbon metabolism, where the number of carbons is shown for each compound denoted by a circle, excluding a cofactor (CoA, CoM, THF, or THMPT) that is replaced by an asterisk. The map contains carbon utilization pathways of glycolysis (map00010), pentose phosphate pathway (map00030), and citrate cycle (map00020), and six known carbon fixation pathways (map00710 and map00720) as well as some pathways of methane metabolism (map00680). The six carbon fixation pathways are: (1) reductive pentose phosphate cycle (Calvin cycle) in plants and cyanobacteria that perform oxygenic photosynthesis, (2) reductive citrate cycle in photosynthetic green sulfur bacteria and some chemolithoautotrophs, (3) 3-hydroxypropionate bi-cycle in photosynthetic green nonsulfur bacteria, two variants of 4-hydroxybutyrate pathways in Crenarchaeota called (4) hydroxypropionate-hydroxybutyrate cycle and (5) dicarboxylate-hydroxybutyrate cycle, and (6) reductive acetyl-CoA pathway in methanogenic bacteria.

Modules complete in this genome
* Cysteine biosynthesis, serine => cysteine (M00021)
* Citrate cycle, first carbon oxidation, oxaloacetate => 2-oxoglutarate (M00010)
* Citrate cycle, second carbon oxidation, 2-oxoglutarate => oxaloacetate (M00011)
* Glycolysis, core module involving three-carbon compounds (M00002)
* PRPP biosynthesis, ribose-5P => PRPP (M00005)
* Pentose phosphate pathway, oxidative phase, glucose-6P => ribulose-5P (M00006)
* Glycolysis (Embden-Meyerhof pathway), glucose => pyruvate (M00001)
* Citrate cycle (TCA cycle, Krebs cycle) (M00009)
* Glycine cleavage system (M00621)
* Phosphate acetyltransferase-acetate kinase pathway, acetyl-CoA => acetate (M00579)
* Pyruvate oxidation, pyruvate => acetyl-CoA (M00307)
